A KEGG organism pathway
Organism: Thermanaerosceptrum fracticalcis (Prokaryotes > Bacteria > Clostridia > Thermanaerosceptrum)
Projected from a reference pathway through KEGG orthologs, so not all of it need apply to this organism.

Reactions
  2-Hydroxymuconate <=> gamma-Oxalocrotonate (R03966, EC 5.3.2.6). Catalysed by 4-oxalocrotonate tautomerase: BR63_07865, BR63_08395.
  2-Hydroxy-2,4-pentadienoate => 4-Hydroxy-2-oxopentanoate. 2-Hydroxy-2,4-pentadienoate + H2O <=> 4-Hydroxy-2-oxopentanoate (R02601, EC 4.2.1.80). Catalysed by 2-keto-4-pentenoate hydratase: BR63_18615.
  4-Hydroxy-2-oxopentanoate => Pyruvate + Acetaldehyde. Acetaldehyde + Pyruvate <=> 4-Hydroxy-2-oxopentanoate (R00750, EC 4.1.3.39). Catalysed by 4-hydroxy 2-oxovalerate aldolase: dmpG (BR63_18625).
  Acetaldehyde => Acetyl-CoA. Acetaldehyde + CoA + NAD+ <=> Acetyl-CoA + NADH + H+ (R00228, EC 1.2.1.10). Catalysed by acetaldehyde dehydrogenase / alcohol dehydrogenase: adhE (BR63_08745); acetaldehyde dehydrogenase: BR63_18620.
  2-Hydroxy-5-methyl-cis,cis-muconate <=> 2-Oxo-5-methyl-cis-muconate (R05389, EC 5.3.2.6). Catalysed by 4-oxalocrotonate tautomerase: BR63_07865, BR63_08395.
  2-Carboxy-2,5-dihydro-5-oxofuran-2-acetate => 2-Oxo-2,3-dihydrofuran-5-acetate. 2-Carboxy-2,5-dihydro-5-oxofuran-2-acetate <=> 2-Oxo-2,3-dihydrofuran-5-acetate + CO2 (R03470, EC 4.1.1.44). Catalysed by 4-carboxymuconolactone decarboxylase: BR63_14265.
  Phenol => 4-Hydroxybenzoate. 4-Hydroxybenzoate <=> Phenol + CO2 (R01238, EC 4.1.1.61). Catalysed by flavin prenyltransferase: BR63_07750.
  1-Hydroxymethylnaphthalene => 1-Naphthaldehyde. 1-Hydroxymethylnaphthalene + NAD+ <=> 1-Naphthaldehyde + NADH + H+ (R06917, EC 1.1.1.1). Catalysed by acetaldehyde dehydrogenase / alcohol dehydrogenase: adhE.
  (2-Naphthyl)methanol => 2-Naphthaldehyde. (2-Naphthyl)methanol + NAD+ <=> 2-Naphthaldehyde + NADH + H+ (R06927, EC 1.1.1.1). Catalysed by acetaldehyde dehydrogenase / alcohol dehydrogenase: adhE.

Name of this pathway: Degradation of aromatic compounds - Thermanaerosceptrum fracticalcis
KEGG pathway tfr01220
Class: Pathway map
